Sulfur metabolism in Escherichia albertii KF1
Subsystem of AGORA2 Escherichia albertii KF1, a genome-scale metabolic model of Escherichia albertii KF1, version 2.01. It holds 6 reactions and 8 genes.

reaction | equation | compartment | EC | gene rule | PMID
SADT2: Sulfate adenyltransferase | ATP + GTP + H2O + sulfate -> 5-adenylyl sulfate(2-) + GDP + phosphate + Diphosphate | cytosol | 2.7.7.4 | g.214925.CDS.3192 and g.214925.CDS.3481 | -
SULR: sulfite reductase (NADPH2) | 3 H2O + Hydrogen sulfide + 3 NADP+ <-> 5 H+ + 3 NADPH + Sulfite | cytosol | 1.8.2.2 | g.214925.CDS.3330 and g.214925.CDS.3069 | -
THSFST: Thiosulfate Sulfurtransferase | hydrogen cyanide + thiosulfate(2-) <-> H+ + Sulfite + thiocyanate | cytosol | 2.8.1.1 | g.214925.CDS.2703 | -
TAUDO: Taurine dioxygenase | 2-Oxoglutarate + O2 + Taurine -> Aminoacetaldehyde + CO2 + H+ + Sulfite + Succinate | cytosol | 1.14.11.17 | g.214925.CDS.1025 | -
PAAMOR: AMP,sulfite:thioredoxin-disulfide oxidoreductase(adenosine-5-phosphosulfate-forming) | H2O + Phosphoadenosine phosphosulfate + Reduced thioredoxin -> AMP + 2 H+ + phosphate + Sulfite + Oxidized thioredoxin | cytosol | 1.8.4.10 | g.214925.CDS.2943 and unknown gene | -
TRDRr: Thioredoxin reductase (EC 1.8.1.9) | H+ + NADPH + Oxidized thioredoxin <-> NADP+ + Reduced thioredoxin | cytosol | 1.8.1.9 | g.214925.CDS.69 | -